De Novo Triacylglycerol Biosynthesis TG(22:0/i-13:0/i-13:0) (SMP0106293, PW107334)

Organism: Rattus norvegicus
Category: Metabolic

Reactions:
1. NADH + Dihydroxyacetone phosphate + Hydrogen Ion => NAD + Glycerol 3-phosphate; catalysed by Glycerol-3-phosphate dehydrogenase [NAD(+)], cytoplasmic (Gpd1l)
2. Docosanoyl-CoA + Glycerol 3-phosphate => Coenzyme A + LPA(22:0/0:0); catalysed by Glycerol-3-phosphate acyltransferase 2, mitochondrial (Gpat2)
3. Transport: LPA(22:0/0:0) [Mitochondrial Outer Membrane] => LPA(22:0/0:0) [Endoplasmic Reticulum Membrane]
4. Isotridecanoyl-CoA + LPA(22:0/0:0) => Coenzyme A + PA(22:0/i-13:0); catalysed by 1-acylglycerol-3-phosphate O-acyltransferase 1
5. Water + PA(22:0/i-13:0) => DG(22:0/i-13:0/0:0) + Phosphate; catalysed by Lipin 2
6. DG(22:0/i-13:0/0:0) + Isotridecanoyl-CoA => Coenzyme A + TG(22:0/i-13:0/i-13:0); catalysed by Diacylglycerol O-acyltransferase (Dgat1)

Linked pathways:
Glycolysis via Dihydroxyacetone phosphate

Proteins:
Glycerol-3-phosphate dehydrogenase [NAD(+)] (Gpd1l, D3ZAP9); Glycerol-3-phosphate acyltransferase 2, mitochondrial (Gpat2, D3ZI76); 1-acylglycerol-3-phosphate O-acyltransferase 1; Lipin 2; Diacylglycerol O-acyltransferase 1 (Dgat1, Q9ERM3)

Metabolites:
Coenzyme A; DG(22:0/i-13:0/0:0); Dihydroxyacetone phosphate; Docosanoyl-CoA; Glycerol 3-phosphate; Hydrogen Ion; Isotridecanoyl-CoA; LPA(22:0/0:0); NAD; NADH; PA(22:0/i-13:0); Phosphate; TG(22:0/i-13:0/i-13:0); Water

Summary:
A triglyceride (TG, triacylglycerol, TAG, or triacylglyceride) is an ester derived from glycerol and three fatty acids. Triglycerides are the main constituents of body fat in humans and other animals, as well as vegetable fat. They are also present in the blood to enable the bidirectional transference of adipose fat and blood glucose from the liver, and are a major component of human skin oils (Wikipedia). De novo biosynthesis of triglycerides is also known as the phosphatidic acid pathway, and it is mainly associated with the liver and adipose tissue. All membrane-localized enzymes are coloured dark green in the image. First, dihydroxyacetone phosphate (or glycerone phosphate) from glycolysis is used by the cytosolic enzyme glycerol-3-phosphate dehydrogenase [NAD(+)] to synthesize sn-glycerol 3-phosphate. Second, the mitochondrial outer membrane enzyme glycerol-3-phosphate acyltransferase esterifies an acyl-group to the sn-1 position of sn-glycerol 3-phosphate to form 1-acyl-sn-glycerol 3-phosphate (lysophosphatidic acid or LPA). The next three steps are localized to the endoplasmic reticulum membrane. The enzyme 1-acyl-sn-glycerol-3-phosphate acyltransferase converts LPA into phosphatidic acid (1,2-diacyl-sn-glycerol 3-phosphate) by esterifying an acyl-group to the sn-2 position of the glycerol backbone. Next, magnesium-dependent phosphatidate phosphatase catalyzes the conversion of phosphatidic acid into diacylglycerol. Last, the enzyme diacylglycerol O-acyltransferase synthesizes triacylglycerol from diacylglycerol and a fatty acyl-CoA.